AGORA2 Acinetobacter baumannii UMB003: CoA synthesis
Organism: Acinetobacter baumannii UMB003
11 reactions and 8 genes.

- apoprotein + Coenzyme A -> acyl carrier protein + proton + adenosine 3,5-bismonophosphate(4-) in the cytosol. acyl-carrier protein synthase (EC 2.7.8.7), no gene assigned. MetaNetX MNXR81542.
- 3-methyl-2-oxobutanoate + Water + 5,10-Methylenetetrahydrofolate -> 2-Dehydropantoate + 5,6,7,8-Tetrahydrofolate in the cytosol. 3-methyl-2-oxobutanoate hydroxymethyltransferase (EC 2.1.2.11), encoded by 933265.3.247.peg. MetaNetX MNXR3626.
- 2-Dehydropantoate + proton + Nicotinamide adenine dinucleotide phosphate - reduced <-> Nicotinamide adenine dinucleotide phosphate + (R)-Pantoate in the cytosol. 2 dehydropantoate 2 reductase (EC 1.1.1.169), encoded by Acinetobacter_baumannii_UMB003__.RAST.CDS.2231. MetaNetX MNXR1788.
- beta-alanine + ATP + (R)-Pantoate -> AMP + proton + (R)-Pantothenate + Diphosphate in the cytosol. pantothenate synthase (EC 6.3.2.1), encoded by 933265.3.248.peg. MetaNetX MNXR4088.
- ATP + (R)-Pantothenate -> D-4-Phosphopantothenate + ADP + proton in the cytosol. Pantothenate Kinase (EC 2.7.1.33), encoded by 933265.3.1100_9.peg. Rhea 16376; KEGG R03018; MetaNetX MNXR103050.
- D-4-Phosphopantothenate + ATP + L-cysteine -> N-((R)-4-Phosphopantothenoyl)-L-cysteine + AMP + proton + Diphosphate in the cytosol. Phosphopantothenate-Cysteine Ligase (EC 6.3.2.-, 6.3.2.5), encoded by Acinetobacter_baumannii_UMB003__.RAST.CDS.423. Rhea 25159; KEGG R04230; MetaNetX MNXR103120.
- N-((R)-4-Phosphopantothenoyl)-L-cysteine + proton -> Carbon dioxide + Pantetheine 4-phosphate in the cytosol. Phosphopantothenoylcysteine Decarboxylase (EC 4.1.1.36), encoded by 933265.3.3730.peg. Rhea 16796; KEGG R03269; MetaNetX MNXR103098.
- ATP + proton + Pantetheine 4-phosphate -> Dephospho-CoA + Diphosphate in the cytosol. Phosphopantetheine Adenylyltransferase (Ec 2.7.7.3), encoded by 933265.3.1054_15.peg. MetaNetX MNXR4514.
- ATP + Dephospho-CoA -> ADP + Coenzyme A + proton in the cytosol. Dephospho Coenzyme A Kinase (EC 2.7.1.24), encoded by 933265.3.1252_12.peg. Rhea 18248; KEGG R00130; MetaNetX MNXR97762.
- ATP + pantetheine <-> ADP + proton + Pantetheine 4-phosphate in the cytosol. ATP:Pantothenate 4-Phosphotransferase (EC 2.7.1.33), encoded by 933265.3.1100_9.peg. MetaNetX MNXR5843.
- D-4-Phosphopantothenate + CTP + L-cysteine -> N-((R)-4-Phosphopantothenoyl)-L-cysteine + CMP + proton + Diphosphate in the cytosol. (R)-4-Phosphopantothenate:L-Cysteine Ligase Ec:6.3.2.5, encoded by 933265.3.3730.peg. MetaNetX MNXR4400.